One subsystem of filtered-Reactions.tbl (DriesClose/Validation-PaRMMoSaHN), a genome-scale metabolic model of an organism or community that the file does not name: 19 reactions and 2 genes.

1. Succinyl-CoA:acetyl-CoA C-acyltransferase, EC 2.3.1.9, 2.3.1.16
   CoA + 3-Oxoadipyl-CoA => Acetyl-CoA + Succinyl-CoA  (cytosol)
   Genes: KDHFCO_04870 or KDHFCO_10185
   KEGG R00829; MetaNetX MNXR94967

2. acetyl-CoA:propanoyl-CoA 2-C-acetyltransferase, EC 2.3.1.9, 2.3.1.16
   Acetyl-CoA + Propionyl-CoA <=> CoA + 2-Methylacetoacetyl-CoA  (cytosol)
   Genes: KDHFCO_04870 or KDHFCO_10185
   KEGG R00927; MetaNetX MNXR95195

3. butanoyl-CoA:acetyl-CoA C-butanoyltransferase, EC 2.3.1.9, 2.3.1.16
   Acetyl-CoA + Butyryl-CoA <=> CoA + 3-Oxohexanoyl-CoA  (cytosol)
   Genes: KDHFCO_04870 or KDHFCO_10185
   KEGG R01177; MetaNetX MNXR95196

4. Octanoyl-CoA:acetyl-CoA C-acyltransferase, EC 2.3.1.9, 2.3.1.16
   Acetyl-CoA + Octanoyl-CoA <=> CoA + 3-Oxodecanoyl-CoA  (cytosol)
   Genes: KDHFCO_04870 or KDHFCO_10185
   KEGG R03778; MetaNetX MNXR95198

5. myristoyl-CoA:acetylCoA C-myristoyltransferase, EC 2.3.1.9, 2.3.1.16
   Acetyl-CoA + Myristoyl-CoA <=> CoA + 3-Oxopalmitoyl-CoA  (cytosol)
   Genes: KDHFCO_04870 or KDHFCO_10185
   KEGG R03991; MetaNetX MNXR95203

6. Decanoyl-CoA:acetyl-CoA C-acyltransferase, EC 2.3.1.9, 2.3.1.16
   Acetyl-CoA + Decanoyl-CoA <=> CoA + 3-Oxododecanoyl-CoA  (cytosol)
   Genes: KDHFCO_04870 or KDHFCO_10185
   KEGG R04742; MetaNetX MNXR95200

7. Hexanoyl-CoA:acetyl-CoA C-acyltransferase, EC 2.3.1.9, 2.3.1.16
   Acetyl-CoA + Hexanoyl-CoA <=> CoA + 3-Oxooctanoyl-CoA  (cytosol)
   Genes: KDHFCO_04870 or KDHFCO_10185
   KEGG R04747; MetaNetX MNXR109092

8. rxn03796, EC 2.3.1.9, 2.3.1.16
   CoA + Benzoyl acetyl-CoA <=> H+ + Acetyl-CoA + Benzoyl-CoA  (cytosol)
   Genes: KDHFCO_04870 or KDHFCO_10185
   KEGG R05506; MetaNetX MNXR109642

9. Acyl-CoA:acetyl-CoA C-acyltransferase, EC 2.3.1.9, 2.3.1.16
   Acetyl-CoA + Acyl-CoA <=> CoA + 3-Oxoacyl-CoA  (cytosol)
   Genes: KDHFCO_04870 or KDHFCO_10185
   KEGG R00391; MetaNetX MNXR100928

10. Lauroyl-CoA:acetyl-CoA C-acyltransferase, EC 2.3.1.9, 2.3.1.16
   Acetyl-CoA + Lauroyl-CoA <=> CoA + 3-Oxotetradecanoyl-CoA  (cytosol)
   Genes: KDHFCO_04870 or KDHFCO_10185
   KEGG R03858; MetaNetX MNXR95201

11. rxn07681, EC 2.3.1.9, 2.3.1.16
   Acetyl-CoA + OPC6-CoA <=> CoA + 3-Oxo-OPC8-CoA  (cytosol)
   Genes: KDHFCO_04870 or KDHFCO_10185
   KEGG R07891; MetaNetX MNXR111474

12. rxn07685, EC 2.3.1.9, 2.3.1.16
   Acetyl-CoA + OPC4-CoA <=> CoA + 3-Oxo-OPC6-CoA  (cytosol)
   Genes: KDHFCO_04870 or KDHFCO_10185
   KEGG R07895; MetaNetX MNXR111478

13. rxn07689, EC 2.3.1.9, 2.3.1.16
   Acetyl-CoA + (+)-7-Isojasmonic acid CoA <=> CoA + 3-Oxo-OPC4-CoA  (cytosol)
   Genes: KDHFCO_04870 or KDHFCO_10185
   KEGG R07899; MetaNetX MNXR111482

14. rxn07727, EC 2.3.1.9, 2.3.1.16
   Acetyl-CoA + (4Z,7Z,10Z,13Z,16Z,19Z)-Docosahexaenoyl-CoA <=> CoA + (6Z,9Z,12Z,15Z,18Z,21Z)-3-Oxotetracosahexa-6,9,12,15,18,21-enoyl-CoA  (cytosol)
   Genes: KDHFCO_04870 or KDHFCO_10185
   KEGG R07937; MetaNetX MNXR111520

15. rxn07743, EC 2.3.1.9, 2.3.1.16
   Acetyl-CoA + (4Z,7Z,10Z,13Z,16Z)-Docosapentaenoyl-CoA <=> CoA + (6Z,9Z,12Z,15Z,18Z)-3-Oxotetracosapenta-6,9,12,15,18-enoyl-CoA  (cytosol)
   Genes: KDHFCO_04870 or KDHFCO_10185
   KEGG R07953; MetaNetX MNXR111536

16. 7-methyl-3-oxo-6-octenoyl-CoA:acetyl-CoA C-acyltransferase, EC 2.3.1.9, 2.3.1.16
   CoA + 7-Methyl-3-oxo-6-octenoyl-CoA <=> Acetyl-CoA + 5-Methylhex-4-enoyl-CoA  (cytosol)
   Genes: KDHFCO_04870 or KDHFCO_10185
   KEGG R08091; MetaNetX MNXR111670

17. 3-methylcrotonyl-CoA:acetyl-CoA C-acyltransferase, EC 2.3.1.9, 2.3.1.16
   CoA + 5-Methyl-3-oxo-4-hexenoyl-CoA <=> H+ + Acetyl-CoA + Dimethylacryloyl-CoA  (cytosol)
   Genes: KDHFCO_04870 or KDHFCO_10185
   KEGG R08095; MetaNetX MNXR111674

18. acetyl-CoA C-acyltransferase, putative / 3-ketoacyl-CoA thiolase, putative, EC 2.3.1.9, 2.3.1.16
   CoA + 3alpha,7alpha-Dihydroxy-5beta-24-oxocholestanoyl-CoA => Propionyl-CoA + Chenodeoxyglycocholoyl-CoA  (cytosol)
   Genes: KDHFCO_04870 or KDHFCO_10185

19. 3-ketoacyl-CoA thiolase, EC 2.3.1.9, 2.3.1.16
   CoA + 3-Oxostearoyl-CoA => H+ + Acetyl-CoA + Palmitoyl-CoA  (cytosol)
   Genes: KDHFCO_04870 or KDHFCO_10185

Genes: KDHFCO_04870, KDHFCO_10185

Subsystem: propanoate fermentation to 2-methylbutanoate